Purine catabolism in Streptococcus mutans M2A
Subsystem of AGORA2 Streptococcus mutans M2A, a genome-scale metabolic model of Streptococcus mutans M2A, version 2.01. It holds 15 reactions and 16 genes.

1. 5aizc decarboxylase, EC 4.1.1.21
   5-amino-1-(5-phospho-D-ribosyl)imidazole-4-carboxylate + H+ => 5-amino-1-(5-phospho-D-ribosyl)imidazole + CO2  (cytosol)
   Genes: (SMU74_RS04285 and SMU74_RS04280) or SMU74_RS04285 or SMU74_RS04280

2. 5-Hydroxyisourate amidohydrolase
   5-Hydroxyisourate + H2O <=> 5-Hydroxy-2-oxo-4-ureido-2,5-dihydro-1H-imidazole-5-carboxylate + H+  (cytosol)
   Genes: SMU74_RS02595 or WP_002288792.1

3. Adenosine Deaminase, EC 3.5.4.4
   Adenosine + H2O + H+ => Inosine + Ammonium  (cytosol)
   Genes: WP_002288925.1 or SMU74_RS01450

4. Purine-Nucleoside Phosphorylase (Inosine), EC 2.4.2.1, 2.4.2.15
   Inosine + phosphate <=> Hypoxanthine + alpha-D-Ribose 1-phosphate  (cytosol)
   Genes: (SMU74_RS08815 or SMU74_RS08805) or (WP_002273316.1 or WP_002283720.1)

5. Purine-Nucleoside Phosphorylase (Deoxyinosine), EC 2.4.2.1, 2.4.2.4
   Deoxyinosine + phosphate <=> 2-Deoxy-D-ribose 1-phosphate + Hypoxanthine  (cytosol)
   Genes: (SMU74_RS08805 or SMU74_RS08815) or (WP_002273316.1 or WP_002283720.1)

6. Purine-Nucleoside Phosphorylase (Deoxyadenosine), EC 2.4.2.1
   2-deoxyadenosine + phosphate <=> 2-Deoxy-D-ribose 1-phosphate + Adenine  (cytosol)
   Genes: (SMU74_RS08805 or SMU74_RS08815) or (WP_002283720.1 or WP_002273316.1)

7. Purine-Nucleoside Phosphorylase (Deoxyguanosine), EC 2.4.2.1, 2.4.2.4
   Deoxyguanosine + phosphate <=> 2-Deoxy-D-ribose 1-phosphate + Guanine  (cytosol)
   Genes: (SMU74_RS08815 or SMU74_RS08805) or (WP_002273316.1 or WP_002283720.1)

8. Guanine Deaminase, EC 3.5.4.3
   Guanine + H2O + H+ => Ammonium + Xanthine  (cytosol)
   Genes: WP_002288925.1 or SMU74_RS01450

9. Xanthine hydrolysis
   H2O + Xanthine <=> 5-Ureido-4-imidazole carboxylate + H+  (cytosol)
   Genes: SMU74_RS02615

10. Xanthine phosphoribosyltransferase, reversible, EC 2.4.2.22, 2.4.2.8
   Diphosphate + Xanthosine 5-phosphate <=> 5-Phospho-alpha-D-ribose 1-diphosphate + Xanthine  (cytosol)
   Genes: SMU74_RS02795 or hpt

11. Purine-Nucleoside Phosphorylase (Guanosine), EC 2.4.2.1, 2.4.2.15
   Guanosine + phosphate <=> Guanine + alpha-D-Ribose 1-phosphate  (cytosol)
   Genes: (SMU74_RS08805 or SMU74_RS08815) or (WP_002283720.1 or WP_002273316.1)

12. Purine nucleoside:orthophosphate ribosyltransferase
   Nebularine + phosphate <=> Purine + alpha-D-Ribose 1-phosphate  (cytosol)
   Genes: WP_002283720.1 or WP_002273316.1

13. Urate-3-ribonucleoside:orthophosphate D-ribosyltransferase
   phosphate + Urate-3-ribonucleoside <=> alpha-D-Ribose 1-phosphate + Urate  (cytosol)
   Genes: SMU74_RS08185 or WP_002288086.1

14. N-Formiminoglycine hydroxylase
   N-Formimidoylglycine <=> 4-Imidazolone + H2O + H+  (cytosol)
   Genes: SMU74_RS02615

15. 5-Nucleotidase (IMP), EC 3.1.3.5, 3.1.3.99
   H2O + IMP => Inosine + phosphate  (cytosol)
   Genes: SMU74_RS02590